Nucleotide sugar metabolism in Streptococcus agalactiae FSL S3 337
Subsystem of AGORA2 Streptococcus agalactiae FSL S3 337, a genome-scale metabolic model of Streptococcus agalactiae FSL S3 337, version 2.01. It holds 4 reactions and 9 genes.

reaction | equation | compartment | EC | gene rule | PMID
CDP-3,6-dideoxy-D-glucose 2-epimerase | CDP-3,6-dideoxy-D-glucose ⇌ CDP-3,6-dideoxy-D-mannose | cytosol | - | SAG0037_RS111545 or WP_000717640.1 | -
Glucose-1-Phosphate Thymidylyltransferase | dTTP + D-Glucose 1-phosphate + H+ → dTDP-glucose(2-) + Diphosphate | cytosol | 2.7.7.24 | WP_000676113.1 or SAG0037_RS0110850 | -
DTDPglucose 4, 6-Dehydratase | dTDP-glucose(2-) → dTDP-4-dehydro-6-deoxy-alpha-D-glucose(2-) + H2O | cytosol | 4.2.1.46 | WP_000277598.1 or SAG0037_RS115855 or SAG0037_RS119040 | -
ATP:D-ribose-5-phosphate 1-phosphotransferase | ATP + alpha-D-Ribose 5-phosphate ⇌ ADP + H+ + D-Ribose 1,5-bisphosphate | cytosol | - | SAG0037_RS119655 or QOR44_RS05390 [WP_000068109.1] | -

Genes: SAG0037_RS111545, WP_000717640.1, WP_000676113.1, SAG0037_RS0110850, SAG0037_RS119655, QOR44_RS05390, WP_000277598.1, SAG0037_RS115855, SAG0037_RS119040